One subsystem of The Consensus Genome-Scale Metabolic Model of Yeast (rpazuki/Organisms-Of-Interest), a genome-scale metabolic model of an organism or community that the file does not name: 34 reactions and 9 genes.

reaction | equation | compartment | EC | gene rule | PMID
acetyl-Coa carboxylase | acetyl-CoA + ATP + bicarbonate => ADP + H+ + malonyl-CoA + phosphate | mitochondrion | 6.3.4.14, 6.4.1.2 | YNR016C [Fusarium_graminearum@Seq_12027] | 14761959
acetyl-CoA carboxylase, reaction | acetyl-CoA + ATP + bicarbonate => ADP + H+ + malonyl-CoA + phosphate | cytoplasm | 6.3.4.14 | YDL141W [Fusarium_graminearum@Seq_2959] and YNR016C [Fusarium_graminearum@Seq_12027] | -
fatty-acyl-CoA synthase (n-C16:0CoA) | acetyl-CoA + 21 H+ + 7 malonyl-CoA + 14 NADPH => 7 CO2 + 7 CoA + 7 H2O + 14 NADP(+) + palmitoyl-CoA | cytoplasm | 2.3.1.86 | (YKL182W [Fusarium_graminearum@Seq_12366] and YPL231W [Fusarium_graminearum@Seq_2392]) or (YKL182W [Fusarium_graminearum@Seq_12366] and YPL231W [Fusarium_graminearum@Seq_8627]) or (YKL182W [Fusarium_graminearum@Seq_250] and YPL231W [Fusarium_graminearum@Seq_2392]) or (YKL182W [Fusarium_graminearum@Seq_250] and YPL231W [Fusarium_graminearum@Seq_8627]) | 22345606
fatty-acyl-CoA synthase (n-C18:0CoA) | acetyl-CoA + 24 H+ + 8 malonyl-CoA + 16 NADPH => 8 CO2 + 8 CoA + 8 H2O + 16 NADP(+) + stearoyl-CoA | cytoplasm | 2.3.1.86 | (YKL182W [Fusarium_graminearum@Seq_12366] and YPL231W [Fusarium_graminearum@Seq_2392]) or (YKL182W [Fusarium_graminearum@Seq_12366] and YPL231W [Fusarium_graminearum@Seq_8627]) or (YKL182W [Fusarium_graminearum@Seq_250] and YPL231W [Fusarium_graminearum@Seq_2392]) or (YKL182W [Fusarium_graminearum@Seq_250] and YPL231W [Fusarium_graminearum@Seq_8627]) | 22345606
fatty-acid--CoA ligase (decanoate) | ATP + CoA + decanoate <=> AMP + decanoyl-CoA + diphosphate | peroxisome | 6.2.1.3 | YER015W [Fusarium_graminearum@Seq_8008] | -
fatty-acid--CoA ligase (dodecanoate) | ATP + CoA + laurate <=> AMP + diphosphate + lauroyl-CoA | peroxisome | 6.2.1.3 | YER015W [Fusarium_graminearum@Seq_8008] | -
fatty-acid--CoA ligase (hexadecanoate) | ATP + CoA + palmitate <=> AMP + diphosphate + palmitoyl-CoA | peroxisome | 6.2.1.3 | YER015W [Fusarium_graminearum@Seq_8008] | -
fatty-acid--CoA ligase (octanoate) | ATP + CoA + octanoate <=> AMP + diphosphate + octanoyl-CoA | peroxisome | 6.2.1.3 | YER015W [Fusarium_graminearum@Seq_8008] | -
fatty-acid--CoA ligase (tetradecanoate) | ATP + CoA + myristate <=> AMP + diphosphate + myristoyl-CoA | peroxisome | 6.2.1.3 | YER015W [Fusarium_graminearum@Seq_8008] | -
B-ketoacyl-ACP synthase (acetoacetyl-ACP) | acetyl-ACP + carboxyacetyl-ACP + H+ => CO2 + ACP1 + acetoacetyl-ACP | mitochondrion | 2.3.1.41 | YER061C [Fusarium_graminearum@Seq_3351] and YKL192C [Fusarium_graminearum@Seq_3976] | 8412701
3-oxoacyl-ACP reductase (3-hydroxybutanoyl-ACP) | H+ + NADPH + acetoacetyl-ACP => NADP(+) + 3-hydroxybutanoyl-ACP | mitochondrion | 1.1.1.100 | YKL055C [Fusarium_graminearum@Seq_6583] | 9388293
B-ketoacyl-ACP synthase (3-oxo-hexanoyl-ACP) | carboxyacetyl-ACP + H+ + butanoyl-ACP => CO2 + ACP1 + 3-oxo-hexanoyl-ACP | mitochondrion | 2.3.1.41 | YER061C [Fusarium_graminearum@Seq_3351] and YKL192C [Fusarium_graminearum@Seq_3976] | 8412701
3-oxoacyl-ACP reductase (3-hydroxyhexanoyl-ACP) | H+ + NADPH + 3-oxo-hexanoyl-ACP => NADP(+) + 3-hydroxyhexanoyl-ACP | mitochondrion | 1.1.1.100 | YKL055C [Fusarium_graminearum@Seq_6583] | 9388293
B-ketoacyl-ACP synthase (3-oxo-octanoyl-ACP) | carboxyacetyl-ACP + H+ + hexanoyl-ACP => CO2 + ACP1 + 3-oxo-octanoyl-ACP | mitochondrion | 2.3.1.41 | YER061C [Fusarium_graminearum@Seq_3351] and YKL192C [Fusarium_graminearum@Seq_3976] | 8412701
3-oxoacyl-ACP reductase (3-hydroxyoctanoyl-ACP) | H+ + NADPH + 3-oxo-octanoyl-ACP => NADP(+) + 3-hydroxyoctanoyl-ACP | mitochondrion | 1.1.1.100 | YKL055C [Fusarium_graminearum@Seq_6583] | 9388293
fatty-acid--CoA ligase (dodecanoate), ER membrane | CoA + ATP + laurate <=> lauroyl-CoA + AMP + diphosphate | endoplasmic reticulum membrane | 6.2.1.3 | YOR317W [Fusarium_graminearum@Seq_10949] or YOR317W [Fusarium_graminearum@Seq_8222] | 22345606
fatty-acid--CoA ligase (tetradecanoate), ER membrane | CoA + ATP + myristate <=> myristoyl-CoA + AMP + diphosphate | endoplasmic reticulum membrane | 6.2.1.3 | YOR317W [Fusarium_graminearum@Seq_10949] or YOR317W [Fusarium_graminearum@Seq_8222] | 22345606
fatty-acid--CoA ligase (hexadecanoate), ER membrane | CoA + ATP + palmitate <=> palmitoyl-CoA + AMP + diphosphate | endoplasmic reticulum membrane | 6.2.1.3 | YOR317W [Fusarium_graminearum@Seq_10949] or YOR317W [Fusarium_graminearum@Seq_8222] | 22345606
fatty-acid--CoA ligase (hexadecenoate), ER membrane | CoA + ATP + palmitoleate <=> palmitoleoyl-CoA(4-) + AMP + diphosphate | endoplasmic reticulum membrane | 6.2.1.3 | YOR317W [Fusarium_graminearum@Seq_10949] or YOR317W [Fusarium_graminearum@Seq_8222] | 22345606
fatty-acid--CoA ligase (octadecanoate), ER membrane | CoA + ATP + stearate <=> stearoyl-CoA + AMP + diphosphate | endoplasmic reticulum membrane | 6.2.1.3 | YOR317W [Fusarium_graminearum@Seq_10949] or YOR317W [Fusarium_graminearum@Seq_8222] | 22345606
fatty-acid--CoA ligase (octadecenoate), ER membrane | CoA + ATP + oleate <=> oleoyl-CoA + AMP + diphosphate | endoplasmic reticulum membrane | 6.2.1.3 | YOR317W [Fusarium_graminearum@Seq_10949] or YOR317W [Fusarium_graminearum@Seq_8222] | 22345606
fatty-acid--CoA ligase (dodecanoate), lipid particle | CoA + ATP + laurate <=> diphosphate + AMP + lauroyl-CoA | lipid particle | 6.2.1.3 | YOR317W [Fusarium_graminearum@Seq_10949] or YOR317W [Fusarium_graminearum@Seq_8222] | 22345606
fatty-acid--CoA ligase (tetradecanoate), lipid particle | CoA + ATP + myristate <=> diphosphate + AMP + myristoyl-CoA | lipid particle | 6.2.1.3 | YOR317W [Fusarium_graminearum@Seq_10949] or YOR317W [Fusarium_graminearum@Seq_8222] | 22345606
fatty-acid--CoA ligase (hexadecanoate), lipid particle | CoA + ATP + palmitate <=> diphosphate + AMP + palmitoyl-CoA | lipid particle | 6.2.1.3 | YOR317W [Fusarium_graminearum@Seq_10949] or YOR317W [Fusarium_graminearum@Seq_8222] | 22345606
fatty-acid--CoA ligase (hexadecenoate), lipid particle | CoA + ATP + palmitoleate <=> diphosphate + AMP + palmitoleoyl-CoA(4-) | lipid particle | 6.2.1.3 | YOR317W [Fusarium_graminearum@Seq_10949] or YOR317W [Fusarium_graminearum@Seq_8222] | 22345606
fatty-acid--CoA ligase (octadecanoate), lipid particle | CoA + ATP + stearate <=> diphosphate + AMP + stearoyl-CoA | lipid particle | 6.2.1.3 | YOR317W [Fusarium_graminearum@Seq_10949] or YOR317W [Fusarium_graminearum@Seq_8222] | 22345606
fatty-acid--CoA ligase (octadecenoate), lipid particle | CoA + ATP + oleate <=> diphosphate + AMP + oleoyl-CoA | lipid particle | 6.2.1.3 | YOR317W [Fusarium_graminearum@Seq_10949] or YOR317W [Fusarium_graminearum@Seq_8222] | 22345606
fatty-acid--CoA ligase (hexadecenoate), peroxisome | ATP + CoA + palmitoleate <=> AMP + diphosphate + palmitoleoyl-CoA(4-) | peroxisome | 6.2.1.3 | YER015W [Fusarium_graminearum@Seq_8008] | 22345606
fatty-acid--CoA ligase (octadecanoate), peroxisome | ATP + CoA + stearate <=> AMP + diphosphate + stearoyl-CoA | peroxisome | 6.2.1.3 | YER015W [Fusarium_graminearum@Seq_8008] | 22345606
fatty-acid--CoA ligase (octadecenoate), peroxisome | ATP + CoA + oleate <=> AMP + diphosphate + oleoyl-CoA | peroxisome | 6.2.1.3 | YER015W [Fusarium_graminearum@Seq_8008] | 22345606
fatty-acid--CoA ligase (arachidate), cell envelope | ATP + CoA + arachidate <=> AMP + diphosphate + icosanoyl-CoA | cell envelope | 6.2.1.3 | YOR317W [Fusarium_graminearum@Seq_10949] or YOR317W [Fusarium_graminearum@Seq_8222] | 22345606
fatty-acid--CoA ligase (behenate), cell envelope | ATP + CoA + behenate <=> AMP + diphosphate + docosanoyl-CoA | cell envelope | 6.2.1.3 | YOR317W [Fusarium_graminearum@Seq_10949] or YOR317W [Fusarium_graminearum@Seq_8222] | 22345606
fatty-acid--CoA ligase (lignoceric acid), cell envelope | ATP + CoA + lignoceric acid <=> AMP + diphosphate + tetracosanoyl-CoA | cell envelope | 6.2.1.3 | YOR317W [Fusarium_graminearum@Seq_10949] or YOR317W [Fusarium_graminearum@Seq_8222] | 22345606
fatty-acid--CoA ligase (cerotic acid), cell envelope | ATP + CoA + cerotic acid <=> AMP + diphosphate + hexacosanoyl-CoA | cell envelope | 6.2.1.3 | YOR317W [Fusarium_graminearum@Seq_10949] or YOR317W [Fusarium_graminearum@Seq_8222] | 22345606

Subsystem: Fatty acid biosynthesis